Amino acid metabolism: Cysteine and methionine metabolism in an organism or community that the file does not name
Subsystem of Model Exported from COBRA Toolbox (emilpaulitz/PCM), a genome-scale metabolic model of an organism or community that the file does not name. It holds 11 reactions and 18 genes.

1. aspartate transaminase (NanoG0068), EC 2.6.1.1
   2-Oxoglutarate + L-Cysteate <=> L-Glutamate + 3-Sulfopyruvate  (chloroplast)
   Genes: COBRAProtein122 [Naga_100015g62] or COBRAProtein208 [Naga_100041g30] or COBRAProtein166 [Naga_100027g55] or COBRAProtein256 [Naga_100063g5] or COBRAProtein343 [Naga_100144g10] or COBRAProtein85 [Naga_100010g40] or COBRAProtein136 [Naga_100017g28]

2. formylmethionine deformylase (NanoG0085), EC 3.5.1.31
   H2O + N-Formylmethionine => L-Methionine + Formate  (chloroplast)
   Genes: COBRAProtein75 [Naga_100009g109]

3. serine o-acetyltransferase (NanoG0099), EC 2.3.1.30
   Acetyl coenzyme A + L-Serine => O-Acetyl-L-serine + CoA  (chloroplast)
   Genes: COBRAProtein147 [Naga_100020g40]

4. cysteine synthase (NanoG0066), EC 2.5.1.47
   O-Acetyl-L-serine + Thiosulfate <=> H+ + Acetate + S-Sulfo-L-cysteine  (chloroplast)
   Genes: COBRAProtein415 [Naga_100266g1] or COBRAProtein462 [Naga_100573g3] or COBRAProtein111 [Naga_100014g14] or COBRAProtein281 [Naga_100079g12] or COBRAProtein160 [Naga_100024g40]

5. cysteine synthase (NanoG0070), EC 2.5.1.47
   O-Acetyl-L-serine + Hydrogen selenide <=> 2 H+ + Acetate + Selenocysteine  (chloroplast)
   Genes: COBRAProtein415 [Naga_100266g1] or COBRAProtein462 [Naga_100573g3] or COBRAProtein111 [Naga_100014g14] or COBRAProtein281 [Naga_100079g12] or COBRAProtein160 [Naga_100024g40]

6. cysteine synthase (NanoG0086), EC 2.5.1.47
   O-Acetyl-L-serine + Hydrogen sulfide => H+ + Acetate + L-Cysteine  (chloroplast)
   Genes: COBRAProtein415 [Naga_100266g1] or COBRAProtein462 [Naga_100573g3] or COBRAProtein111 [Naga_100014g14] or COBRAProtein281 [Naga_100079g12] or COBRAProtein160 [Naga_100024g40]

7. cystathionine gamma-synthase (NanoG0076), EC 2.5.1.48
   L-Cysteine + O-Phospho-L-homoserine => Orthophosphate + L-Cystathionine  (chloroplast)
   Genes: COBRAProtein460 [Naga_100535g3] or COBRAProtein394 [Naga_100222g5]

8. cystathionine beta-lyase (NanoG0089), EC 4.4.1.8
   H2O + L-Cystathionine => H+ + Ammonia + Pyruvate + L-Homocysteine  (chloroplast)
   Genes: COBRAProtein335 [Naga_100126g2] or COBRAProtein462 [Naga_100573g3]

9. cysteine dioxygenase (NanoG0090), EC 1.13.11.20
   L-Cysteine + Oxygen => H+ + 3-Sulfino-L-alanine  (chloroplast)
   Genes: COBRAProtein374 [Naga_100188g9]

10. aspartate aminotransferase, glutamate forming (NanoG0073), EC 2.6.1.1
   2-Oxoglutarate + 3-Sulfino-L-alanine => L-Glutamate + 3-Sulfinopyruvate  (chloroplast)
   Genes: COBRAProtein85 [Naga_100010g40] or COBRAProtein208 [Naga_100041g30]

11. 3-sulfinopyruvate hydrolase (spontaneous), chloroplast (NanoG0071)
   H2O + 3-Sulfinopyruvate => H+ + Pyruvate + Sulfite  (chloroplast)